One subsystem of bin20.mdl (vicru93/Community-scale-metabolic-modelling-in-AD), a genome-scale metabolic model of an organism or community that the file does not name: 15 reactions and 9 genes.
The model file names no subsystems; reactions are grouped by the subsystem or pathway that their identifiers have in BiGG, VMH, KEGG or MetaCyc, so a group may be only a fragment of its pathway.

- H2O + H+ + 4-Imidazolone-5-propanoate => N-Formimino-L-glutamate in the cytosol. 4-imidazolone-5-propanoate amidohydrolase (EC 3.5.2.7), encoded by bin20.fa_assembly.RAST.CDS.688_mRNA and bin20.fa_assembly.RAST.CDS.688.
- L-Glutamate + 5-Formiminotetrahydrofolate <=> Tetrahydrofolate + N-Formimino-L-glutamate in the cytosol. 5-Formiminotetrahydrofolate:L-glutamate N-formiminotransferase (EC 2.1.2.5), encoded by bin20.fa_assembly.RAST.CDS.2119 or bin20.fa_assembly.RAST.CDS.2119.
- H2O + NAD + Imidazole acetaldehyde => NADH + 2 H+ + 4-Imidazoleacetate in the cytosol. Imidazole acetaldehyde:NAD+ oxidoreductase (EC 1.2.1.3), encoded by bin20.fa_assembly.RAST.CDS.1810_mRNA and bin20.fa_assembly.RAST.CDS.1810.
- H+ + 4-Imidazolone-5-propanoate <=> H2O + Urocanate in the cytosol. 4,5-Dihydro-4-oxo-5-imidazolepropanoate hydro-lyase (EC 4.2.1.49), encoded by bin20.fa_assembly.RAST.CDS.1707_mRNA and bin20.fa_assembly.RAST.CDS.1707.
- ATP + PRPP => Phosphoribosyl-ATP + PPi + H+ in the cytosol. 1-(5-phospho-D-ribosyl)-ATP:diphosphate phospho-alpha-D-ribosyl-transferase (EC 2.4.2.17), no gene assigned.
- H2O + Phosphoribosyl-ATP => PPi + 2 H+ + Phosphoribosyl-AMP in the cytosol. Phosphoribosyl-ATP pyrophosphohydrolase (EC 3.6.1.31), no gene assigned.
- Phosphoribosyl-AMP + H2O => phosphoribosylformiminoaicar-phosphate in the cytosol. 1-(5-phospho-D-ribosyl)-AMP 1,6-hydrolase (EC 3.5.4.19), no gene assigned.
- H+ + phosphoribosylformiminoaicar-phosphate => phosphoribulosylformimino-AICAR-phosphate in the cytosol. N-(5'-Phospho-D-ribosylformimino)-5-amino-1- (5''-phospho-D-ribosyl)-4-imidazolecarboxamide ketol-isomerase (EC 5.3.1.16), no gene assigned.
- L-Glutamine + phosphoribulosylformimino-AICAR-phosphate => D-erythro-imidazol-glycerol-phosphate + L-Glutamate + 2 H+ + AICAR in the cytosol. Imidazole-glycerol-3-phosphate synthase (EC 4.1.3.-, 4.3.2.10, 2.4.2.-), no gene assigned.
- imidazole acetol-phosphate + L-Glutamate => L-histidinol-phosphate + 2-Oxoglutarate in the cytosol. 5-Amino-2-oxopentanoate:2-oxoglutarate aminotransferase (EC 2.6.1.9), no gene assigned.
- H2O + L-histidinol-phosphate => L-Histidinol + Phosphate in the cytosol. L-Histidinol-phosphate phosphohydrolase (EC 3.1.3.15), no gene assigned.
- NAD + L-Histidinol => L-Histidinal + NADH + H+ in the cytosol. L-Histidinol:NAD+ oxidoreductase (EC 1.1.1.23), no gene assigned.
- H2O + NAD + L-Histidinal => NADH + 2 H+ + L-Histidine in the cytosol. L-Histidinal:NAD+ oxidoreductase (EC 1.1.1.23), no gene assigned.
- L-Histidine => NH3 + Urocanate in the cytosol. L-histidine ammonia-lyase (urocanate-forming) (EC 4.3.1.3), encoded by bin20.fa_assembly.RAST.CDS.233_mRNA and bin20.fa_assembly.RAST.CDS.233.
- D-erythro-imidazol-glycerol-phosphate => H2O + imidazole acetol-phosphate in the cytosol. D-erythro-1-(Imidazol-4-yl)glycerol 3-phosphate hydro-lyase (EC 4.2.1.19), no gene assigned.

Genes: bin20.fa_assembly.RAST.CDS.233_mRNA, bin20.fa_assembly.RAST.CDS.233, bin20.fa_assembly.RAST.CDS.688_mRNA, bin20.fa_assembly.RAST.CDS.688, bin20.fa_assembly.RAST.CDS.1810_mRNA, bin20.fa_assembly.RAST.CDS.1810, bin20.fa_assembly.RAST.CDS.1707_mRNA, bin20.fa_assembly.RAST.CDS.1707, bin20.fa_assembly.RAST.CDS.2119

Subsystem: Histidine metabolism